Path2Models BMID000000140442: Taurine and hypotaurine metabolism
Organism: Bifidobacterium bifidum (strain S17)
4 reactions and 9 genes.
The model assigns no subsystems; reactions are grouped by the KEGG pathway of their KEGG reaction, so a group may be only a fragment of its pathway. Arrows are two-way because the pipeline did not curate directions.

1. acetyl-CoA:phosphate acetyltransferase, EC 2.3.1.8
   CoA + acetyl phosphate(2-) <=> acetyl-CoA(4-) + phosphate  (intracellular)
   Genes: BBIF_0789 or MetaCyc_GH1R_812_MONOMER

2. ATP:acetate phosphotransferase, EC 2.7.2.1, 2.7.2.15
   acetyl phosphate(2-) + ADP <=> acetate + ATP  (intracellular)
   Genes: BBIF_0788 or MetaCyc_GH1R_811_MONOMER

3. L-glutamate:NAD+ oxidoreductase (deaminating), EC 1.4.1.2, 1.4.1.3, 1.4.1.4
   H2O + NAD(+) + L-glutamate <=> H(+) + NADH(2-) + NH4(+) + 2-oxoglutarate  (intracellular)
   Genes: BBIF_0019 or BBIF_0311 or BBIF_0872 or BBIF_0873

4. L-Alanine:NAD+ oxidoreductase (deaminating), EC 1.4.1.1
   H2O + L-alanine zwitterion + NAD(+) <=> H(+) + NADH(2-) + NH4(+) + pyruvate  (intracellular)
   Genes: BBIF_0870

Genes: BBIF_0789, MetaCyc_GH1R_812_MONOMER, BBIF_0788, MetaCyc_GH1R_811_MONOMER, BBIF_0019, BBIF_0311, BBIF_0872, BBIF_0873, BBIF_0870